One subsystem of Model Exported from COBRA Toolbox (emilpaulitz/PCM), a genome-scale metabolic model of an organism or community that the file does not name: 7 reactions and 1 gene.

1. UTP:N-acetyl-alpha-D-glucosamine-1-phosphate uridylyltransferase
   Uridine triphosphate + H+, proton + N-Acetyl-alpha-D-glucosamine 1-phosphate → Diphosphate, Pyrophosphate + UDP-N-acetyl-alpha-D-glucosamine  (chloroplast)
   Note: Evidence and GPR from Uniprot or BRENDA

2. L-glutamine:D-fructose-6-phosphate isomerase (deaminating);
   Glutamine + D-Fructose 6-phosphate → Glutamate + H+, proton + D-Glucosamine 6-phosphate  (chloroplast)
   Note: Evidence and GPR from Uniprot or BRENDA

3. L-glutamine:D-fructose-6-phosphate isomerase (deaminating); (reversible)
   Glutamate + H+, proton + D-Glucosamine 6-phosphate → Glutamine + D-Fructose 6-phosphate  (chloroplast)
   Note: Evidence and GPR from Uniprot or BRENDA

4. alpha-D-Glucose 6-phosphate ketol-isomerase (reversible), EC 5.3.1.9
   D-Fructose 6-phosphate → alpha-D-Glucose 6-phosphate  (chloroplast)
   Genes: ATJea_4G31440

5. alpha-D-Glucose 6-phosphate ketol-isomerase, EC 5.3.1.9
   alpha-D-Glucose 6-phosphate → D-Fructose 6-phosphate  (chloroplast)
   Genes: ATJea_4G31440

6. N-acetyl-D-glucosamine 1-phosphate 1,6-phosphomutase
   N-Acetyl-D-glucosamine 6-phosphate → N-Acetyl-alpha-D-glucosamine 1-phosphate  (chloroplast)
   Note: Evidence and GPR from Uniprot or BRENDA

7. N-acetyl-D-glucosamine 1-phosphate 1,6-phosphomutase (reversible)
   N-Acetyl-alpha-D-glucosamine 1-phosphate → N-Acetyl-D-glucosamine 6-phosphate  (chloroplast)
   Note: Evidence and GPR from Uniprot or BRENDA

Subsystem: MetaCyc:UDP-N-acetyl-D-glucosamine biosynthesis II